One subsystem of Path2Models BMID000000142596, a genome-scale metabolic model of Haemophilus influenzae (strain R2866): 1 reaction and 1 gene.
The model assigns no subsystems; reactions are grouped by the KEGG pathway of their KEGG reaction, so a group may be only a fragment of its pathway. Arrows are two-way because the pipeline did not curate directions.

- sedoheptulose 7-phosphate(2-) + 1-deoxy-1-imino-D-erythrose 4-phosphate <=> 3-amino-3-deoxy-D-fructose 6-phosphate + D-ribose 5-phosphate in the intracellular. sedoheptulose-7-phosphate:D-glyceraldehyde-3-phosphate glycolaldehydetransferase (EC 2.2.1.-, 2.2.1.1), encoded by R2866_1364. KEGG R06590.

Subsystem: Biosynthesis of ansamycins